Pathway: Citrate cycle (TCA cycle) - Buchnera aphidicola JF98 (Acyrthosiphon pisum)
KEGG pathway baw00020
Organism: Buchnera aphidicola JF98 (Acyrthosiphon pisum) (Prokaryotes > Bacteria > Enterobacteria > Buchnera)
Derived from the reference map by orthology, which does not show that the pathway is active here.
Class: Metabolism > Carbohydrate metabolism

## Reactions
  2-Oxoglutarate + Thiamin diphosphate => 3-Carboxy-1-hydroxypropyl-ThPP. 2-Oxoglutarate + Thiamin diphosphate <=> 3-Carboxy-1-hydroxypropyl-ThPP + CO2 (R00621, EC 1.2.4.2). Catalysed by 2-oxoglutarate dehydrogenase E1 component: sucA (CWU_01955).
  3-Carboxy-1-hydroxypropyl-ThPP + Enzyme N6-(lipoyl)lysine <=> [Dihydrolipoyllysine-residue succinyltransferase] S-succinyldihydrolipoyllysine + Thiamin diphosphate (R03316, EC 1.2.4.2). Catalysed by 2-oxoglutarate dehydrogenase E1 component: sucA.
  [Dihydrolipoyllysine-residue succinyltransferase] S-succinyldihydrolipoyllysine <=> Succinyl-CoA + Enzyme N6-(dihydrolipoyl)lysine. Succinyl-CoA + Enzyme N6-(dihydrolipoyl)lysine <=> CoA + [Dihydrolipoyllysine-residue succinyltransferase] S-succinyldihydrolipoyllysine (R02570, EC 2.3.1.61). Catalysed by 2-oxoglutarate dehydrogenase E2 component (dihydrolipoamide succinyltransferase): CWU_01960.
  Enzyme N6-(dihydrolipoyl)lysine <=> Enzyme N6-(lipoyl)lysine. Enzyme N6-(dihydrolipoyl)lysine + NAD+ <=> Enzyme N6-(lipoyl)lysine + NADH + H+ (R07618, EC 1.8.1.4). Catalysed by dihydrolipoyl dehydrogenase: CWU_01325.
  [Dihydrolipoyllysine-residue acetyltransferase] S-acetyldihydrolipoyllysine <=> Acetyl-CoA + Enzyme N6-(dihydrolipoyl)lysine. Acetyl-CoA + Enzyme N6-(dihydrolipoyl)lysine <=> CoA + [Dihydrolipoyllysine-residue acetyltransferase] S-acetyldihydrolipoyllysine (R02569, EC 2.3.1.12). Catalysed by pyruvate dehydrogenase E2 component (dihydrolipoyllysine-residue acetyltransferase): CWU_01320.
